Glutathione metabolism in Desulfotalea psychrophila (strain LSv54 / DSM 12343)
Subsystem of Path2Models BMID000000140717, a genome-scale metabolic model of Desulfotalea psychrophila (strain LSv54 / DSM 12343). It holds 11 reactions and 10 genes.
The model assigns no subsystems; reactions are grouped by the KEGG pathway of their KEGG reaction, so a group may be only a fragment of its pathway. Arrows are two-way because the pipeline did not curate directions.

1. S-adenosylmethioninamine:spermidine 3-aminopropyltransferase (MNXR4895_i), EC 2.5.1.16, 2.5.1.22
   H(+) + 5'-S-methyl-5'-thioadenosine + spermine(4+) ⇌ spermidine(3+) + S-adenosylmethioninaminium  (intracellular)
   Genes: DP3107

2. S-adenosylmethioninamine:putrescine 3-aminopropyltransferase (MNXR4892_i), EC 2.5.1.16
   H(+) + spermidine(3+) + 5'-S-methyl-5'-thioadenosine ⇌ putrescine + S-adenosylmethioninaminium  (intracellular)
   Genes: DP3107 or MetaCyc_GJW5_3194_MONOMER

3. S-adenosylmethioninamine:cadaverine 3-aminopropyltransferase (MNXR60752_i), EC 2.5.1.16
   H(+) + 5'-S-methyl-5'-thioadenosine + aminopropylcadaverine ⇌ S-adenosylmethioninaminium + cadaverine  (intracellular)
   Genes: DP3107

4. R04951 (MNXR15854_i), EC 3.4.11.1, 3.4.11.2, 3.4.11.23, 3.4.13.-
   H2O + R-S-Cysteinylglycine ⇌ S-alkyl-L-cysteine + glycine  (intracellular)
   Genes: DP2164 or DP2604

5. L-cysteinylglycine dipeptidase (MNXR718_i), EC 3.4.11.1, 3.4.11.2, 3.4.11.23, 3.4.13.-, 3.4.13.18, 3.4.13.3
   H2O + L-cysteinylglycine ⇌ glycine + L-cysteine zwitterion  (intracellular)
   Genes: DP2164 or DP2604

6. L-glutamate:L-cysteine gamma-ligase (ADP-forming) (MNXR32879_i), EC 6.3.2.2
   H(+) + L-gamma-glutamyl-L-cysteinate(1-) + ADP + phosphate ⇌ ATP + L-cysteine zwitterion + L-glutamate  (intracellular)
   Genes: DP1233 or MetaCyc_GJW5_1272_MONOMER

7. gamma-L-glutamyl-L-cysteine:glycine ligase (ADP-forming) (MNXR2832_i), EC 6.3.2.3
   H(+) + glutathione + ADP + phosphate ⇌ glycine + ATP + L-gamma-glutamyl-L-cysteinate(1-)  (intracellular)
   Genes: MetaCyc_GJW5_1272_MONOMER

8. Isocitrate:NADP+ oxidoreductase (decarboxylating) (MNXR31729_i), EC 1.1.1.42
   CO(2) + 2-oxoglutarate + NADPH ⇌ NADP(+) + isocitrate(3-)  (intracellular)
   Genes: DP0778

9. glutathione:NADP+ oxidoreductase (MNXR2826_i), EC 1.6.4.2, 1.8.1.7
   H(+) + glutathione disulfide(2-) + NADPH ⇌ NADP(+) + 2 glutathione  (intracellular)
   Genes: MetaCyc_GJW5_509_MONOMER

10. glutathione:hydrogen-peroxide oxidoreductase (MNXR2828_i), EC 1.11.1.9
   hydrogen peroxide + 2 glutathione ⇌ glutathione disulfide(2-) + 2 H2O  (intracellular)
   Genes: DP0532 or MetaCyc_GJW5_538_MONOMER

11. glutathione:lipid-hydroperoxide oxidoreductase (MNXR59453_i), EC 1.11.1.12
   lipid + glutathione disulfide(2-) + 2 H2O ⇌ alkyl hydroperoxide + 2 glutathione  (intracellular)
   Genes: MetaCyc_GJW5_538_MONOMER